1196166.3 (emmamglass/PATHGENN): Primary bile acid biosynthesis
Organism: Listeria monocytogenes serotype 1/2a str. 10-0813
4 reactions and 2 genes.
The model file names no subsystems; reactions are grouped by the subsystem or pathway that their identifiers have in BiGG, VMH, KEGG or MetaCyc, so a group may be only a fragment of its pathway.
Identifiers like cbf:CLI_2250 are KEGG genes, often of other species, which seem to stand in for this genome's matching genes.

1. Glycochenodeoxycholate amidohydrolase (rxn02795_c), EC 3.5.1.24
   Glycochenodeoxycholate + H2O <-> Chenodiol + Glycine  (cytosol)
   Genes: cbf:CLI_2250 or lmo:lmo2067

2. Glycocholate amidohydrolase (rxn04068_c), EC 3.5.1.24
   Glycocholate + H2O <-> Cholate + Glycine  (cytosol)
   Genes: cbf:CLI_2250 or lmo:lmo2067

3. Taurocholate amidohydrolase (rxn02015_c), EC 3.5.1.24
   Taurocholate + H2O <-> Taurine + Cholate  (cytosol)
   Genes: cbf:CLI_2250 or lmo:lmo2067

4. chenodeoxycholoyltaurine amidohydrolase (rxn02796_c), EC 3.5.1.24, 3.5.1.74
   Taurochenodeoxycholate + H2O <-> Taurine + Chenodiol  (cytosol)
   Genes: cbf:CLI_2250 or lmo:lmo2067